Fatty acid biosynthesis in Escherichia coli DEC13B
Subsystem of AGORA2 Escherichia coli DEC13B, a genome-scale metabolic model of Escherichia coli DEC13B, version 2.01. It holds 3 reactions and 2 genes.

- 3-Hydroxy-OPC4-CoA + Nicotinamide adenine dinucleotide <=> 3-Oxo-OPC4-CoA + proton + Nicotinamide adenine dinucleotide - reduced in the cytosol. 3-Hydroxy-OPC4-CoA :NAD+ Oxidoreductase, encoded by BE67_RS10895 or BE67_RS03245.
- 3-Hydroxy-OPC6-CoA + Nicotinamide adenine dinucleotide <=> 3-Oxo-OPC6-CoA + proton + Nicotinamide adenine dinucleotide - reduced in the cytosol. 3-Hydroxy-OPC6-CoA:NAD+ Oxidoreductase, encoded by BE67_RS10895 or BE67_RS03245.
- 3-Hydroxy-OPC8-CoA + Nicotinamide adenine dinucleotide <=> 3-Oxo-OPC8-CoA + proton + Nicotinamide adenine dinucleotide - reduced in the cytosol. 3-Hydroxy-OPC8-CoA:NAD+ Oxidoreductase, encoded by BE67_RS10895 or BE67_RS03245.